Monobactam biosynthesis, Lysine biosynthesis in an organism or community that the file does not name
Subsystem of Automatically generated from KEGG database (eljungqvist/eciGEL), a genome-scale metabolic model of an organism or community that the file does not name. It holds 3 reactions and 3 genes.

1. 2,3,4,5-tetrahydrodipicolinate:NADP+ 4-oxidoreductase, EC 1.17.1.8
   H2O + NADP+ + 2,3,4,5-Tetrahydrodipicolinate <-> NADPH + H+ + (2S,4S)-4-Hydroxy-2,3,4,5-tetrahydrodipicolinate  (cytosol)
   Genes: IB49_02690
   Note: Included by getKEGGModelForOrganism (using HMMs)

2. Acetyl-CoA:L-2,3,4,5-tetrahydrodipicolinate N2-acetyltransferase, EC 2.3.1.89, 2.3.1.-
   H2O + Acetyl-CoA + 2,3,4,5-Tetrahydrodipicolinate <-> CoA + N-Acetyl-L-2-amino-6-oxopimelate  (cytosol)
   Genes: IB49_15520
   Note: Included by getKEGGModelForOrganism (using HMMs)

3. L-aspartate-4-semialdehyde hydro-lyase [adding pyruvate and cyclizing; (2S,4S)-4-hydroxy-2,3,4,5-tetrahydrodipicolinate-forming], EC 4.3.3.7
   Pyruvate + L-Aspartate 4-semialdehyde -> H2O + H+ + (2S,4S)-4-Hydroxy-2,3,4,5-tetrahydrodipicolinate  (cytosol)
   Genes: IB49_16620
   Note: Included by getKEGGModelForOrganism (using HMMs)

Genes: IB49_02690, IB49_15520, IB49_16620